benzoyl-CoA degradation I (aerobic) in an organism or community that the file does not name
Subsystem of 380_genome (pavan-kumar-s/community_modelling), a genome-scale metabolic model of an organism or community that the file does not name. It holds 21 reactions and 5 genes.

1. Succinyl-CoA:acetyl-CoA C-acyltransferase, EC 2.3.1.9, 2.3.1.16
   CoA + 3-Oxoadipyl-CoA → Acetyl-CoA + Succinyl-CoA  (cytosol)
   Genes: NODE_1_46830_45661 or NODE_2_481451_482608 or NODE_2_312418_313575

2. (S)-3-Hydroxybutanoyl-CoA:NAD+ oxidoreductase, EC 1.1.1.35
   NAD + (S)-3-Hydroxybutyryl-CoA ⇌ H+ + NADH + Acetoacetyl-CoA  (cytosol)
   Genes: NODE_1_44834_44001 or NODE_2_480521_481351

3. 3-Hydroxypropionyl-CoA hydro-lyase, EC 4.2.1.116
   3-Hydroxypropanoyl-CoA ⇌ H2O + Acrylyl-CoA  (cytosol)

4. (S)-3-Hydroxyhexadecanoyl-CoA:NAD+ oxidoreductase, EC 1.1.1.35
   NAD + (S)-3-Hydroxyhexadecanoyl-CoA ⇌ H+ + NADH + 3-Oxopalmitoyl-CoA  (cytosol)
   Genes: NODE_1_44834_44001 or NODE_2_480521_481351

5. (S)-3-Hydroxydodecanoyl-CoA:NAD+ oxidoreductase, EC 1.1.1.35
   NAD + (S)-3-Hydroxydodecanoyl-CoA ⇌ H+ + NADH + 3-Oxododecanoyl-CoA  (cytosol)
   Genes: NODE_1_44834_44001 or NODE_2_480521_481351

6. (S)-Hydroxydecanoyl-CoA:NAD+ oxidoreductase, EC 1.1.1.35
   NAD + (S)-Hydroxydecanoyl-CoA ⇌ H+ + NADH + 3-Oxodecanoyl-CoA  (cytosol)
   Genes: NODE_1_44834_44001 or NODE_2_480521_481351

7. (S)-Hydroxyoctanoyl-CoA:NAD+ oxidoreductase, EC 1.1.1.35
   NAD + (S)-Hydroxyoctanoyl-CoA ⇌ H+ + NADH + 3-Oxooctanoyl-CoA  (cytosol)
   Genes: NODE_1_44834_44001 or NODE_2_480521_481351

8. (S)-Hydroxyhexanoyl-CoA:NAD+ oxidoreductase, EC 1.1.1.35
   NAD + (S)-Hydroxyhexanoyl-CoA ⇌ H+ + NADH + 3-Oxohexanoyl-CoA  (cytosol)
   Genes: NODE_1_44834_44001 or NODE_2_480521_481351

9. 3alpha,7alpha,24-trihydroxy-5beta-cholestanoyl-CoA:NAD+ oxidoreductase, EC 1.1.1.35
   NAD + 3alpha,7alpha,24-Trihydroxy-5beta-cholestanoyl-CoA ⇌ H+ + NADH + 3alpha,7alpha-Dihydroxy-5beta-24-oxocholestanoyl-CoA  (cytosol)
   Genes: NODE_1_44834_44001 or NODE_2_480521_481351

10. 3alpha,7alpha,12alpha,24-tetrahydroxy-5beta-cholestanoyl-CoA:NAD+ oxidoreductase, EC 1.1.1.35
   NAD + 3alpha,7alpha,12alpha,24-Tetrahydroxy-5beta-cholestanoyl-CoA ⇌ H+ + NADH + 3alpha,7alpha,12alpha-Trihydroxy-5beta-24-oxocholestanoyl-CoA  (cytosol)
   Genes: NODE_1_44834_44001 or NODE_2_480521_481351

11. 3alpha,7alpha,12alpha,24-tetrahydroxy-5beta-cholestanoyl-CoA:NAD+ oxidoreductase, EC 1.1.1.35
   NAD + (24R,25R)-3alpha,7alpha,12alpha,24-Tetrahydroxy-5beta-cholestan-26- oyl-CoA ⇌ H+ + NADH + 3alpha,7alpha,12alpha-Trihydroxy-5beta-24-oxocholestanoyl-CoA  (cytosol)
   Genes: NODE_1_44834_44001 or NODE_2_480521_481351

12. (3S)-3-Hydroxyacyl-CoA:NAD+ oxidoreductase, EC 1.1.1.35
   NAD + (Hydroxymethylphenyl)succinyl-CoA ⇌ H+ + NADH + Benzoylsuccinyl-CoA  (cytosol)
   Genes: NODE_1_44834_44001 or NODE_2_480521_481351

13. (S)-3-hydroxyacyl-CoA:NAD+ oxidoreductase, EC 1.1.1.35
   H+ + NADH + 3-Oxoadipyl-CoA → NAD + (3S)-3-Hydroxyadipyl-CoA  (cytosol)
   Genes: NODE_1_44834_44001 or NODE_2_480521_481351

14. (3S)-3-Hydroxyacyl-CoA:NAD+ oxidoreductase, EC 1.1.1.35
   NAD + (S)-3-Hydroxyacyl-CoA ⇌ H+ + NADH + 3-Oxoacyl-CoA  (cytosol)
   Genes: NODE_1_44834_44001 or NODE_2_480521_481351

15. (S)-3-Hydroxytetradecanoyl-CoA:NAD+ oxidoreductase, EC 1.1.1.35
   H+ + NADH + 3-Oxotetradecanoyl-CoA → NAD + (S)-3-Hydroxytetradecanoyl-CoA  (cytosol)
   Genes: NODE_1_44834_44001 or NODE_2_480521_481351

16. rxn07680, EC 1.1.1.35
   NAD + 3-Hydroxy-OPC8-CoA ⇌ H+ + NADH + 3-Oxo-OPC8-CoA  (cytosol)
   Genes: NODE_1_44834_44001 or NODE_2_480521_481351

17. rxn07684, EC 1.1.1.35
   NAD + 3-Hydroxy-OPC6-CoA ⇌ H+ + NADH + 3-Oxo-OPC6-CoA  (cytosol)
   Genes: NODE_1_44834_44001 or NODE_2_480521_481351

18. rxn07688, EC 1.1.1.35
   NAD + 3-Hydroxy-OPC4-CoA ⇌ H+ + NADH + 3-Oxo-OPC4-CoA  (cytosol)
   Genes: NODE_1_44834_44001 or NODE_2_480521_481351

19. 3-hydroxy-5-methylhex-4-enoyl-CoA:NAD+ oxidoreductase, EC 1.1.1.35
   NAD + 3-Hydroxy-5-methylhex-4-enoyl-CoA ⇌ H+ + NADH + 5-Methyl-3-oxo-4-hexenoyl-CoA  (cytosol)
   Genes: NODE_1_44834_44001 or NODE_2_480521_481351

20. 3-hydroxyacyl-CoA dehydrogenase (3-oxooctadecanoyl-CoA), EC 1.1.1.35
   NAD + (S)-3-Hydroxyoctadecanoyl-CoA → H+ + NADH + 3-Oxostearoyl-CoA  (cytosol)
   Genes: NODE_1_44834_44001 or NODE_2_480521_481351

21. 3-Hydroxy-2-methylpropanoate:NAD+ oxidoreductase, EC 1.1.1.35
   NAD + (2R)-3-hydroxy-2-methylpropanoate ⇌ H+ + NADH + (2S)-2-methyl-3-oxopropanoate  (cytosol)
   Genes: NODE_1_44834_44001 or NODE_2_480521_481351